Butanoate metabolism in Lactobacillus fermentum ATCC 14931
Subsystem of AGORA2 Lactobacillus fermentum ATCC 14931, a genome-scale metabolic model of Lactobacillus fermentum ATCC 14931, version 2.01. It holds 5 reactions and 4 genes.
Reactions are grouped by the subsystem they have in other AGORA2 strains.

reaction | equation | compartment | EC | gene rule | PMID
acetolactate decarboxylase | (S)-2-Acetolactate + proton → (R)-Acetoin + Carbon dioxide | cytoplasm | 4.1.1.5 | 525325.3.peg.862 | -
R R butanediol dehydrogenase | R R 2 3 Butanediol + Nicotinamide adenine dinucleotide ⇌ (R)-Acetoin + proton + Nicotinamide adenine dinucleotide - reduced | cytoplasm | 1.1.1.4 | 525325.3.peg.152 | -
acetoacetyl-CoA reductase reversible | Acetoacetyl-CoA + proton + Nicotinamide adenine dinucleotide phosphate - reduced → (S)-3-hydroxybutanoyl-CoA(4-) + Nicotinamide adenine dinucleotide phosphate | cytoplasm | - | 525325.3.peg.1007 | -
succinate-semialdehyde dehydrogenase (NAD), reversible | Water + Nicotinamide adenine dinucleotide + Succinic semialdehyde ⇌ 2 proton + Nicotinamide adenine dinucleotide - reduced + Succinate | cytoplasm | 1.2.1.16, 1.2.1.24 | 525325.3.peg.701 | -
succinate-semialdehyde dehydrogenase (NADP), reversible | Water + Nicotinamide adenine dinucleotide phosphate + Succinic semialdehyde ⇌ 2 proton + Nicotinamide adenine dinucleotide phosphate - reduced + Succinate | cytoplasm | 1.2.1.16 | 525325.3.peg.701 | -